One subsystem of SRR9222089.asm1 (Gibbons-Lab/2021_microbiome_course_data), a genome-scale metabolic model of an organism or community that the file does not name: 5 reactions and 5 genes.
The model file names no subsystems; reactions are grouped by the subsystem or pathway that their identifiers have in BiGG, VMH, KEGG or MetaCyc, so a group may be only a fragment of its pathway.

1. Malic enzyme (NAD), EC 1.1.1.38, 1.1.1.39
   L-Malate + NAD+ -> CO2 + NADH + Pyruvate  (cytosol)
   Genes: k141_402_21

2. Malic enzyme (NADP), EC 1.1.1.40
   L-Malate + NADP+ -> CO2 + NADPH + Pyruvate  (cytosol)
   Genes: k141_402_21

3. Inorganic diphosphatase, EC 3.6.1.1
   H2O + Diphosphate -> H+ + 2 Phosphate  (cytosol)
   Genes: k141_453_54 or k141_567_126 or k141_567_146

4. Inorganic triphosphatase, EC 3.6.1.25
   H2O + Inorganic triphosphate -> H+ + Phosphate + Diphosphate  (cytosol)
   Genes: k141_453_54

5. Phosphoenolpyruvate carboxykinase, EC 4.1.1.49
   ATP + Oxaloacetate -> ADP + CO2 + Phosphoenolpyruvate  (cytosol)
   Genes: k141_448_42

Genes: k141_402_21, k141_453_54, k141_567_126, k141_567_146, k141_448_42

Subsystem: Anaplerotic Reactions